Pathway: Metabolic pathways - Brucella anthropi ATCC 49188 (part 2 of 9)
KEGG pathway oan01100
Organism: Brucella anthropi ATCC 49188 (Prokaryotes > Bacteria > Alphaproteobacteria > Brucella)
The steps and any description are KEGG's general ones. This genome's genes are matched to them by orthology.

[Leucine degradation, leucine => acetoacetate + acetyl-CoA (module M00036, complete in this genome)]
8. (S)-3-Hydroxy-3-methylglutaryl-CoA <=> Acetoacetate. (S)-3-Hydroxy-3-methylglutaryl-CoA <=> Acetyl-CoA + Acetoacetate (R01360, EC 4.1.3.4). Catalysed by hydroxymethylglutaryl-CoA lyase: Oant_0040.

[Deoxyribonucleotide biosynthesis, ADP/GDP/CDP/UDP => dATP/dGTP/dCTP/dUTP (module M00053, complete in this genome)]
1. ADP <=> dADP. dADP + Thioredoxin disulfide + H2O <=> Thioredoxin + ADP (R02017, EC 1.17.4.1). Catalysed by ribonucleoside-diphosphate reductase alpha chain: Oant_2131, Oant_2954; ribonucleoside-diphosphate reductase beta chain: Oant_2955.
2. dADP <=> dATP. ATP + dADP <=> ADP + dATP (R01137, EC 2.7.4.6). Catalysed by nucleoside-diphosphate kinase: Oant_2594.
3. New starting compound: GDP <=> dGDP. dGDP + Thioredoxin disulfide + H2O <=> GDP + Thioredoxin (R02019, EC 1.17.4.1). Catalysed by ribonucleoside-diphosphate reductase alpha chain: Oant_2131, Oant_2954; ribonucleoside-diphosphate reductase beta chain: Oant_2955.
4. dGDP <=> dGTP. ATP + dGDP <=> ADP + dGTP (R01857, EC 2.7.4.6). Catalysed by nucleoside-diphosphate kinase: Oant_2594.
5. New starting compound: CDP <=> dCDP. dCDP + Thioredoxin disulfide + H2O <=> Thioredoxin + CDP (R02024, EC 1.17.4.1). Catalysed by ribonucleoside-diphosphate reductase alpha chain: Oant_2131, Oant_2954; ribonucleoside-diphosphate reductase beta chain: Oant_2955.
6. dCDP <=> dCTP. ATP + dCDP <=> ADP + dCTP (R02326, EC 2.7.4.6). Catalysed by nucleoside-diphosphate kinase: Oant_2594.
7. New starting compound: UDP <=> dUDP. dUDP + Thioredoxin disulfide + H2O <=> Thioredoxin + UDP (R02018, EC 1.17.4.1). Catalysed by ribonucleoside-diphosphate reductase alpha chain: Oant_2131, Oant_2954; ribonucleoside-diphosphate reductase beta chain: Oant_2955.
8. dUDP <=> dUTP. ATP + dUDP <=> ADP + dUTP (R02331, EC 2.7.4.6). Catalysed by nucleoside-diphosphate kinase: Oant_2594.

[Gluconeogenesis, oxaloacetate => fructose-6P (module M00003, complete in this genome)]
1. Oxaloacetate <=> Phosphoenolpyruvate. ATP + Oxaloacetate <=> ADP + Phosphoenolpyruvate + CO2 (R00341, EC 4.1.1.49). Catalysed by phosphoenolpyruvate carboxykinase (ATP): Oant_0829.
2. Phosphoenolpyruvate <=> 2-Phospho-D-glycerate. 2-Phospho-D-glycerate <=> Phosphoenolpyruvate + H2O (R00658, EC 4.2.1.11). Catalysed by enolase 1/2/3: Oant_2056, Oant_4592.
3. 2-Phospho-D-glycerate <=> 3-Phospho-D-glycerate (R01518, EC 5.4.2.11). Catalysed by 2,3-bisphosphoglycerate-dependent phosphoglycerate mutase: Oant_1329.
4. 3-Phospho-D-glycerate <=> 3-Phospho-D-glyceroyl phosphate. ATP + 3-Phospho-D-glycerate <=> ADP + 3-Phospho-D-glyceroyl phosphate (R01512, EC 2.7.2.3). Catalysed by phosphoglycerate kinase: Oant_1187.
5. 3-Phospho-D-glyceroyl phosphate <=> D-Glyceraldehyde 3-phosphate. D-Glyceraldehyde 3-phosphate + Orthophosphate + NAD+ <=> 3-Phospho-D-glyceroyl phosphate + NADH + H+ (R01061, EC 1.2.1.12). Catalysed by glyceraldehyde 3-phosphate dehydrogenase (phosphorylating): Oant_1189.
6. D-Glyceraldehyde 3-phosphate <=> Glycerone phosphate (R01015, EC 5.3.1.1). Catalysed by triosephosphate isomerase (TIM): Oant_2051.
7. Glycerone phosphate + D-Glyceraldehyde 3-phosphate <=> D-Fructose 1,6-bisphosphate. D-Fructose 1,6-bisphosphate <=> Glycerone phosphate + D-Glyceraldehyde 3-phosphate (R01068, EC 4.1.2.13). Catalysed by fructose-bisphosphate aldolase, class I: Oant_1185; fructose-bisphosphate aldolase, class II: Oant_2904.
8. D-Fructose 1,6-bisphosphate <=> D-Fructose 6-phosphate. D-Fructose 1,6-bisphosphate + H2O <=> D-Fructose 6-phosphate + Orthophosphate (R00762, EC 3.1.3.11). Catalysed by fructose-1,6-bisphosphatase I: Oant_2903; fructose-1,6-bisphosphatase II / sedoheptulose-1,7-bisphosphatase: Oant_1919.

[PreQ1 biosynthesis, GTP => 7-Aminomethyl-7-deazaguanine (module M00988, complete in this genome)]
1. GTP <=> Formamidopyrimidine nucleoside triphosphate. GTP + H2O <=> Formamidopyrimidine nucleoside triphosphate (R00428, EC 3.5.4.16). Catalysed by GTP cyclohydrolase IA: Oant_2158.
2. Formamidopyrimidine nucleoside triphosphate <=> 2,5-Diaminopyrimidine nucleoside triphosphate. Formamidopyrimidine nucleoside triphosphate + H2O <=> 2,5-Diaminopyrimidine nucleoside triphosphate + Formate (R05046, EC 3.5.4.16). Catalysed by GTP cyclohydrolase IA: Oant_2158.
3. 2,5-Diaminopyrimidine nucleoside triphosphate <=> 2,5-Diamino-6-(5'-triphosphoryl-3',4'-trihydroxy-2'-oxopentyl)-amino-4-oxopyrimidine (R05048, EC 3.5.4.16). Catalysed by GTP cyclohydrolase IA: Oant_2158.
4. 2,5-Diamino-6-(5'-triphosphoryl-3',4'-trihydroxy-2'-oxopentyl)-amino-4-oxopyrimidine <=> 7,8-Dihydroneopterin 3'-triphosphate. 7,8-Dihydroneopterin 3'-triphosphate + H2O <=> 2,5-Diamino-6-(5'-triphosphoryl-3',4'-trihydroxy-2'-oxopentyl)-amino-4-oxopyrimidine (R04639, EC 3.5.4.16). Catalysed by GTP cyclohydrolase IA: Oant_2158.
5. 7,8-Dihydroneopterin 3'-triphosphate <=> 6-Carboxy-5,6,7,8-tetrahydropterin. 7,8-Dihydroneopterin 3'-triphosphate + H2O <=> 6-Carboxy-5,6,7,8-tetrahydropterin + Acetaldehyde + Triphosphate (R09959, EC 4.1.2.50). Catalysed by 6-pyruvoyltetrahydropterin/6-carboxytetrahydropterin synthase: Oant_1009.
6. 6-Carboxy-5,6,7,8-tetrahydropterin <=> 7-Carboxy-7-carbaguanine. 6-Carboxy-5,6,7,8-tetrahydropterin <=> 7-Carboxy-7-carbaguanine + Ammonia (R10002, EC 4.3.99.3). Catalysed by 7-carboxy-7-deazaguanine synthase: Oant_1008.
7. 7-Carboxy-7-carbaguanine <=> 7-Cyano-7-carbaguanine. 2 ATP + Ammonia + 7-Carboxy-7-carbaguanine <=> 2 AMP + 2 Diphosphate + 7-Cyano-7-carbaguanine (R09978, EC 6.3.4.20). Catalysed by 7-cyano-7-deazaguanine synthase: Oant_1010.
8. 7-Cyano-7-carbaguanine <=> 7-Aminomethyl-7-carbaguanine. 7-Aminomethyl-7-carbaguanine + 2 NADP+ <=> 7-Cyano-7-carbaguanine + 2 NADPH + 2 H+ (R07605, EC 1.7.1.13). Catalysed by 7-cyano-7-deazaguanine reductase: Oant_2007.

[Shikimate pathway, phosphoenolpyruvate + erythrose-4P => chorismate (module M00022, complete in this genome)]
1. Phosphoenolpyruvate + D-Erythrose 4-phosphate <=> 2-Dehydro-3-deoxy-D-arabino-heptonate 7-phosphate. Phosphoenolpyruvate + D-Erythrose 4-phosphate + H2O <=> 2-Dehydro-3-deoxy-D-arabino-heptonate 7-phosphate + Orthophosphate (R01826, EC 2.5.1.54). Catalysed by 3-deoxy-7-phosphoheptulonate synthase: Oant_2095.
2. 2-Dehydro-3-deoxy-D-arabino-heptonate 7-phosphate <=> 3-Dehydroquinate. 2-Dehydro-3-deoxy-D-arabino-heptonate 7-phosphate <=> 3-Dehydroquinate + Orthophosphate (R03083, EC 4.2.3.4). Catalysed by 3-dehydroquinate synthase: Oant_0910.
3. 3-Dehydroquinate <=> 3-Dehydroshikimate. 3-Dehydroquinate <=> 3-Dehydroshikimate + H2O (R03084, EC 4.2.1.10). Catalysed by 3-dehydroquinate dehydratase II: Oant_2272.
4. 3-Dehydroshikimate <=> Shikimate. Shikimate + NADP+ <=> 3-Dehydroshikimate + NADPH + H+ (R02413, EC 1.1.1.25). Catalysed by shikimate dehydrogenase: Oant_0851.
5. Shikimate <=> Shikimate 3-phosphate. ATP + Shikimate <=> ADP + Shikimate 3-phosphate (R02412, EC 2.7.1.71). Catalysed by shikimate kinase: Oant_0909.
6. Shikimate 3-phosphate <=> 5-O-(1-Carboxyvinyl)-3-phosphoshikimate. Phosphoenolpyruvate + Shikimate 3-phosphate <=> Orthophosphate + 5-O-(1-Carboxyvinyl)-3-phosphoshikimate (R03460, EC 2.5.1.19). Catalysed by 3-phosphoshikimate 1-carboxyvinyltransferase: Oant_0031.
7. 5-O-(1-Carboxyvinyl)-3-phosphoshikimate <=> Chorismate. 5-O-(1-Carboxyvinyl)-3-phosphoshikimate <=> Chorismate + Orthophosphate (R01714, EC 4.2.3.5). Catalysed by chorismate synthase: Oant_0539.

[NAD biosynthesis, aspartate => quinolinate => NAD (module M00115, complete in this genome)]
1. L-Aspartate <=> Iminoaspartate. L-Aspartate + Oxygen <=> Iminoaspartate + Hydrogen peroxide (R00481, EC 1.4.3.16). Catalysed by L-aspartate oxidase: Oant_0430. Alternatively: L-Aspartate + NAD+ <=> Iminoaspartate + NADH + H+ (R07410, EC 1.4.1.21). Catalysed by aspartate dehydrogenase: Oant_4396. Alternatively: L-Aspartate + NADP+ <=> Iminoaspartate + NADPH + H+ (R07407, EC 1.4.1.21). Catalysed by aspartate dehydrogenase: Oant_4396.
2. Iminoaspartate <=> Quinolinate. Quinolinate + 2 H2O + Orthophosphate <=> Iminoaspartate + Glycerone phosphate (R04292, EC 2.5.1.72). Catalysed by quinolinate synthase: Oant_0429.
3. Quinolinate <=> Nicotinate D-ribonucleotide. Nicotinate D-ribonucleotide + Diphosphate + CO2 <=> Quinolinate + 5-Phospho-alpha-D-ribose 1-diphosphate (R03348, EC 2.4.2.19). Catalysed by nicotinate-nucleotide pyrophosphorylase (carboxylating): Oant_0431.
4. Nicotinate D-ribonucleotide <=> Deamino-NAD+. ATP + Nicotinate D-ribonucleotide <=> Diphosphate + Deamino-NAD+ (R03005, EC 2.7.7.18). Catalysed by nicotinate-nucleotide adenylyltransferase: Oant_1057.
5. Deamino-NAD+ <=> NAD+. ATP + Deamino-NAD+ + Ammonia <=> AMP + Diphosphate + NAD+ (R00189, EC 6.3.1.5). Catalysed by NAD+ synthase: Oant_2097.

[UDP-MurNAc biosynthesis, Fru-6P => UDP-MurNAc (module M00995, complete in this genome)]
1. D-Fructose 6-phosphate <=> D-Glucosamine 6-phosphate. L-Glutamine + D-Fructose 6-phosphate <=> L-Glutamate + D-Glucosamine 6-phosphate (R00768, EC 2.6.1.16). Catalysed by glutamine---fructose-6-phosphate transaminase (isomerizing): Oant_1455, Oant_3643.
2. D-Glucosamine 6-phosphate <=> alpha-D-Glucosamine 1-phosphate. alpha-D-Glucosamine 1-phosphate <=> D-Glucosamine 6-phosphate (R02060, EC 5.4.2.10). Catalysed by phosphoglucosamine mutase: Oant_1224.
3. alpha-D-Glucosamine 1-phosphate <=> N-Acetyl-alpha-D-glucosamine 1-phosphate. Acetyl-CoA + alpha-D-Glucosamine 1-phosphate <=> CoA + N-Acetyl-alpha-D-glucosamine 1-phosphate (R05332, EC 2.3.1.157). Catalysed by bifunctional UDP-N-acetylglucosamine pyrophosphorylase / glucosamine-1-phosphate N-acetyltransferase: Oant_3644.
4. N-Acetyl-alpha-D-glucosamine 1-phosphate <=> UDP-N-acetyl-alpha-D-glucosamine. UTP + N-Acetyl-alpha-D-glucosamine 1-phosphate <=> Diphosphate + UDP-N-acetyl-alpha-D-glucosamine (R00416, EC 2.7.7.23). Catalysed by bifunctional UDP-N-acetylglucosamine pyrophosphorylase / glucosamine-1-phosphate N-acetyltransferase: Oant_3644.
5. UDP-N-acetyl-alpha-D-glucosamine <=> UDP-N-acetyl-3-(1-carboxyvinyl)-D-glucosamine. Phosphoenolpyruvate + UDP-N-acetyl-alpha-D-glucosamine <=> UDP-N-acetyl-3-(1-carboxyvinyl)-D-glucosamine + Orthophosphate (R00660, EC 2.5.1.7). Catalysed by UDP-N-acetylglucosamine 1-carboxyvinyltransferase: Oant_0328, Oant_3123.
6. UDP-N-acetyl-3-(1-carboxyvinyl)-D-glucosamine <=> UDP-N-acetylmuramate. UDP-N-acetylmuramate + NAD+ <=> UDP-N-acetyl-3-(1-carboxyvinyl)-D-glucosamine + NADH + H+ (R03191, EC 1.3.1.98). Catalysed by UDP-N-acetylmuramate dehydrogenase: Oant_1746. Alternatively: UDP-N-acetylmuramate + NADP+ <=> UDP-N-acetyl-3-(1-carboxyvinyl)-D-glucosamine + NADPH + H+ (R03192, EC 1.3.1.98). Catalysed by UDP-N-acetylmuramate dehydrogenase: Oant_1746.

[Tryptophan biosynthesis, chorismate => tryptophan (module M00023, complete in this genome)]
1. Chorismate <=> Anthranilate. Chorismate + Ammonia <=> Anthranilate + Pyruvate + H2O (R00985, EC 4.1.3.27). Catalysed by anthranilate synthase: Oant_1597. Alternatively: Chorismate + L-Glutamine <=> Anthranilate + Pyruvate + L-Glutamate (R00986, EC 4.1.3.27). Catalysed by anthranilate synthase: Oant_1597.
2. Anthranilate <=> N-(5-Phospho-D-ribosyl)anthranilate. N-(5-Phospho-D-ribosyl)anthranilate + Diphosphate <=> Anthranilate + 5-Phospho-alpha-D-ribose 1-diphosphate (R01073, EC 2.4.2.18). Catalysed by anthranilate phosphoribosyltransferase: Oant_2049.
3. N-(5-Phospho-D-ribosyl)anthranilate <=> 1-(2-Carboxyphenylamino)-1-deoxy-D-ribulose 5-phosphate (R03509, EC 5.3.1.24). Catalysed by phosphoribosylanthranilate isomerase: Oant_0809.
4. 1-(2-Carboxyphenylamino)-1-deoxy-D-ribulose 5-phosphate <=> Indoleglycerol phosphate. 1-(2-Carboxyphenylamino)-1-deoxy-D-ribulose 5-phosphate <=> Indoleglycerol phosphate + CO2 + H2O (R03508, EC 4.1.1.48). Catalysed by indole-3-glycerol phosphate synthase: Oant_2048.
5. Indoleglycerol phosphate <=> L-Tryptophan. L-Serine + Indoleglycerol phosphate <=> L-Tryptophan + D-Glyceraldehyde 3-phosphate + H2O (R02722, EC 4.2.1.20). Catalysed by tryptophan synthase alpha chain: Oant_0812; tryptophan synthase beta chain: Oant_0810.

[Ornithine biosynthesis, glutamate => ornithine (module M00028, complete in this genome)]
1. L-Glutamate <=> N-Acetyl-L-glutamate. Acetyl-CoA + L-Glutamate <=> CoA + N-Acetyl-L-glutamate (R00259, EC 2.3.1.1). Catalysed by glutamate N-acetyltransferase / amino-acid N-acetyltransferase: Oant_1023.
2. N-Acetyl-L-glutamate <=> N-Acetyl-L-glutamate 5-phosphate. ATP + N-Acetyl-L-glutamate <=> ADP + N-Acetyl-L-glutamate 5-phosphate (R02649, EC 2.7.2.8). Catalysed by acetylglutamate kinase: Oant_1358.
3. N-Acetyl-L-glutamate 5-phosphate <=> N-Acetyl-L-glutamate 5-semialdehyde. N-Acetyl-L-glutamate 5-semialdehyde + Orthophosphate + NADP+ <=> N-Acetyl-L-glutamate 5-phosphate + NADPH + H+ (R03443, EC 1.2.1.38). Catalysed by N-acetyl-gamma-glutamyl-phosphate reductase: Oant_2500.
4. N-Acetyl-L-glutamate 5-semialdehyde <=> N-Acetylornithine. N-Acetylornithine + 2-Oxoglutarate <=> N-Acetyl-L-glutamate 5-semialdehyde + L-Glutamate (R02283, EC 2.6.1.11). Catalysed by acetylornithine/N-succinyldiaminopimelate aminotransferase: Oant_0394.
5. N-Acetylornithine <=> L-Ornithine. N-Acetylornithine + H2O <=> Acetate + L-Ornithine (R00669, EC 3.5.1.16). Catalysed by acetylornithine deacetylase: Oant_4508. Alternatively: N-Acetylornithine + L-Glutamate <=> L-Ornithine + N-Acetyl-L-glutamate (R02282, EC 2.3.1.35). Catalysed by glutamate N-acetyltransferase / amino-acid N-acetyltransferase: Oant_1023.

[Pyrimidine degradation, uracil => beta-alanine, thymine => 3-aminoisobutanoate (module M00046, complete in this genome)]
1. Uracil <=> 5,6-Dihydrouracil. 5,6-Dihydrouracil + NAD+ <=> Uracil + NADH + H+ (R00977, EC 1.3.1.1). Catalysed by dihydropyrimidine dehydrogenase (NAD+) subunit PreT: Oant_0366; dihydropyrimidine dehydrogenase (NAD+) subunit PreA: Oant_0365.
2. 5,6-Dihydrouracil <=> 3-Ureidopropionate. 5,6-Dihydrouracil + H2O <=> 3-Ureidopropionate (R02269, EC 3.5.2.2). Catalysed by dihydropyrimidinase: Oant_0347.
3. 3-Ureidopropionate <=> beta-Alanine. 3-Ureidopropionate + H2O <=> beta-Alanine + CO2 + Ammonia (R00905, EC 3.5.1.6). Catalysed by beta-ureidopropionase / N-carbamoyl-L-amino-acid hydrolase: Oant_0348.
4. New starting compound: Thymine <=> (R)-5,6-Dihydrothymine. (R)-5,6-Dihydrothymine + NAD+ <=> Thymine + NADH + H+ (R11026, EC 1.3.1.1). Catalysed by dihydropyrimidine dehydrogenase (NAD+) subunit PreT: Oant_0366; dihydropyrimidine dehydrogenase (NAD+) subunit PreA: Oant_0365.
5. (R)-5,6-Dihydrothymine <=> (R)-3-Ureidoisobutyrate. (R)-5,6-Dihydrothymine + H2O <=> (R)-3-Ureidoisobutyrate (R03055, EC 3.5.2.2). Catalysed by dihydropyrimidinase: Oant_0347.
6. (R)-3-Ureidoisobutyrate <=> (R)-3-Amino-2-methylpropanoate. (R)-3-Ureidoisobutyrate + H2O <=> (R)-3-Amino-2-methylpropanoate + CO2 + Ammonia (R04666, EC 3.5.1.6). Catalysed by beta-ureidopropionase / N-carbamoyl-L-amino-acid hydrolase: Oant_0348.

[Glyoxylate cycle (module M00012, complete in this genome)]
1. Acetyl-CoA + Oxaloacetate <=> Citrate. Reaction R00351 (Oant_2042, Oant_2102, Oant_2103), as in step 1 of module M00009.
2. Citrate <=> cis-Aconitate. Reaction R01325 (Oant_0105), as in step 2 of module M00009.
3. cis-Aconitate <=> Isocitrate. Reaction R01900 (Oant_0105), as in step 2 of module M00009.
4. Isocitrate <=> Glyoxylate. Isocitrate <=> Succinate + Glyoxylate (R00479, EC 4.1.3.1). Catalysed by isocitrate/methylisocitrate lyase: Oant_3930.
5. Acetyl-CoA + Glyoxylate <=> (S)-Malate. (S)-Malate + CoA <=> Acetyl-CoA + H2O + Glyoxylate (R00472, EC 2.3.3.9). Catalysed by malate synthase: Oant_1269.
6. (S)-Malate <=> Oxaloacetate. Reaction R00342 (Oant_0930), as in step 10 of module M00009.

[Threonine biosynthesis, aspartate => homoserine => threonine (module M00018, complete in this genome)]
1. L-Aspartate <=> 4-Phospho-L-aspartate. Reaction R00480 (Oant_1034), as in step 1 of module M00016.
2. 4-Phospho-L-aspartate <=> L-Aspartate 4-semialdehyde. Reaction R02291 (Oant_3290), as in step 2 of module M00016.
3. L-Aspartate 4-semialdehyde <=> L-Homoserine. L-Homoserine + NAD+ <=> L-Aspartate 4-semialdehyde + NADH + H+ (R01773, EC 1.1.1.3). Catalysed by homoserine dehydrogenase: Oant_1917. Alternatively: L-Homoserine + NADP+ <=> L-Aspartate 4-semialdehyde + NADPH + H+ (R01775, EC 1.1.1.3). Catalysed by homoserine dehydrogenase: Oant_1917.
4. L-Homoserine <=> O-Phospho-L-homoserine. ATP + L-Homoserine <=> ADP + O-Phospho-L-homoserine (R01771, EC 2.7.1.39). Catalysed by homoserine kinase type II: Oant_0590.
5. O-Phospho-L-homoserine <=> L-Threonine. O-Phospho-L-homoserine + H2O <=> L-Threonine + Orthophosphate (R01466, EC 4.2.3.1). Catalysed by threonine synthase: Oant_0599, Oant_0665.

[Pyrimidine deoxyribonucleotide biosynthesis, UDP => dTTP (module M00938, complete in this genome)]
1. UDP <=> dUDP. Reaction R02018 (Oant_2131, Oant_2954, Oant_2955), as in step 7 of module M00053.
2. dUDP <=> dUTP. Reaction R02331 (Oant_2594), as in step 8 of module M00053.
3. dUTP <=> dUMP. dUTP + H2O <=> dUMP + Diphosphate (R02100, EC 3.6.1.23). Catalysed by dUTP diphosphatase: Oant_1262.
4. dUMP <=> dTMP. dUMP + 5,10-Methylenetetrahydrofolate <=> Dihydrofolate + dTMP (R02101, EC 2.1.1.45). Catalysed by thymidylate synthase: Oant_1792.
5. dTMP <=> dTDP. ATP + dTMP <=> ADP + dTDP (R02094, EC 2.7.4.9). Catalysed by dTMP kinase: Oant_2077.
6. dTDP <=> dTTP. ATP + dTDP <=> ADP + dTTP (R02093, EC 2.7.4.6). Catalysed by nucleoside-diphosphate kinase: Oant_2594.

[Adenine ribonucleotide degradation, AMP => Urate (module M00958, complete in this genome)]
1. AMP <=> IMP. Reaction R00181. No gene is listed for this step.
2. IMP <=> Inosine. IMP + H2O <=> Inosine + Orthophosphate (R01126, EC 3.1.3.5). Catalysed by 5'/3'-nucleotidase: Oant_2341.
3. From the substrate of step 1: AMP <=> Adenosine. AMP + H2O <=> Adenosine + Orthophosphate (R00183, EC 3.1.3.5). Catalysed by 5'/3'-nucleotidase: Oant_2341.
4. Adenosine <=> Inosine. Adenosine + H2O <=> Inosine + Ammonia (R01560, EC 3.5.4.4). Catalysed by purine-nucleoside/S-methyl-5'-thioadenosine phosphorylase / adenosine deaminase: Oant_1637.
5. Inosine <=> Hypoxanthine. Inosine + Orthophosphate <=> Hypoxanthine + alpha-D-Ribose 1-phosphate (R01863, EC 2.4.2.1). Catalysed by purine-nucleoside/S-methyl-5'-thioadenosine phosphorylase / adenosine deaminase: Oant_1637.
6. Hypoxanthine <=> Xanthine. Hypoxanthine + NAD+ + H2O <=> Xanthine + NADH + H+ (R01768, EC 1.17.1.4). Catalysed by xanthine dehydrogenase small subunit: Oant_0451; xanthine dehydrogenase large subunit: Oant_0452.
7. Xanthine <=> Urate. Xanthine + NAD+ + H2O <=> Urate + NADH + H+ (R02103, EC 1.17.1.4). Catalysed by xanthine dehydrogenase small subunit: Oant_0451; xanthine dehydrogenase large subunit: Oant_0452.

[Guanine ribonucleotide biosynthesis, IMP => GDP,GTP (module M00050, complete in this genome)]
1. IMP <=> Xanthosine 5'-phosphate. IMP + NAD+ + H2O <=> Xanthosine 5'-phosphate + NADH + H+ (R01130, EC 1.1.1.205). Catalysed by IMP dehydrogenase: Oant_3052.
2. Xanthosine 5'-phosphate <=> GMP. ATP + Xanthosine 5'-phosphate + Ammonia <=> AMP + Diphosphate + GMP (R01230, EC 6.3.5.2). Catalysed by GMP synthase (glutamine-hydrolysing): Oant_3058. Alternatively: ATP + Xanthosine 5'-phosphate + L-Glutamine + H2O <=> AMP + Diphosphate + GMP + L-Glutamate (R01231, EC 6.3.5.2). Catalysed by GMP synthase (glutamine-hydrolysing): Oant_3058.
3. GMP <=> GDP. ATP + GMP <=> ADP + GDP (R00332, EC 2.7.4.8). Catalysed by guanylate kinase: Oant_0576.
4. GDP <=> GTP. ATP + GDP <=> ADP + GTP (R00330, EC 2.7.4.6). Catalysed by nucleoside-diphosphate kinase: Oant_2594.

[Pyrimidine ribonucleotide biosynthesis, UMP => UDP/UTP,CDP/CTP (module M00052, complete in this genome)]
1. UMP <=> UDP. ATP + UMP <=> ADP + UDP (R00158, EC 2.7.4.22). Catalysed by uridylate kinase: Oant_2031.
2. UDP <=> UTP. ATP + UDP <=> ADP + UTP (R00156, EC 2.7.4.6). Catalysed by nucleoside-diphosphate kinase: Oant_2594.
3. UTP <=> CTP. ATP + UTP + Ammonia <=> ADP + Orthophosphate + CTP (R00571, EC 6.3.4.2). Catalysed by CTP synthase: Oant_2054. Alternatively: ATP + UTP + L-Glutamine + H2O <=> ADP + Orthophosphate + CTP + L-Glutamate (R00573, EC 6.3.4.2). Catalysed by CTP synthase: Oant_2054.
4. CTP <=> CDP. ATP + CDP <=> ADP + CTP (R00570, EC 2.7.4.6). Catalysed by nucleoside-diphosphate kinase: Oant_2594.

[Histidine degradation, histidine => N-formiminoglutamate => glutamate (module M00045, complete in this genome)]
1. L-Histidine <=> Urocanate. L-Histidine <=> Urocanate + Ammonia (R01168, EC 4.3.1.3). Catalysed by histidine ammonia-lyase: Oant_1435.
2. Urocanate <=> 4-Imidazolone-5-propanoate. 4-Imidazolone-5-propanoate <=> Urocanate + H2O (R02914, EC 4.2.1.49). Catalysed by urocanate hydratase: Oant_1433.
3. 4-Imidazolone-5-propanoate <=> N-Formimino-L-glutamate. 4-Imidazolone-5-propanoate + H2O <=> N-Formimino-L-glutamate (R02288, EC 3.5.2.7). Catalysed by imidazolonepropionase: Oant_1436.
4. N-Formimino-L-glutamate <=> N-Formyl-L-glutamate. N-Formimino-L-glutamate + H2O <=> N-Formyl-L-glutamate + Ammonia (R02286, EC 3.5.3.13). Catalysed by formimidoylglutamate deiminase: Oant_1437.
5. N-Formyl-L-glutamate <=> L-Glutamate. N-Formyl-L-glutamate + H2O <=> Formate + L-Glutamate (R00525, EC 3.5.1.68). Catalysed by N-formylglutamate deformylase: Oant_1434.

[Coenzyme A biosynthesis, pantothenate => CoA (module M00120, complete in this genome)]
1. Pantothenate <=> D-4'-Phosphopantothenate. ATP + Pantothenate <=> ADP + D-4'-Phosphopantothenate (R03018, EC 2.7.1.33). Catalysed by type I pantothenate kinase: Oant_0832.
2. D-4'-Phosphopantothenate <=> (R)-4'-Phosphopantothenoyl-L-cysteine. CTP + D-4'-Phosphopantothenate + L-Cysteine <=> CMP + Diphosphate + (R)-4'-Phosphopantothenoyl-L-cysteine (R04231, EC 6.3.2.5). Catalysed by phosphopantothenoylcysteine decarboxylase / phosphopantothenate---cysteine ligase: Oant_1319.
3. (R)-4'-Phosphopantothenoyl-L-cysteine <=> Pantetheine 4'-phosphate. (R)-4'-Phosphopantothenoyl-L-cysteine <=> Pantetheine 4'-phosphate + CO2 (R03269, EC 4.1.1.36). Catalysed by phosphopantothenoylcysteine decarboxylase / phosphopantothenate---cysteine ligase: Oant_1319.
4. Pantetheine 4'-phosphate <=> Dephospho-CoA. ATP + Pantetheine 4'-phosphate <=> Diphosphate + Dephospho-CoA (R03035, EC 2.7.7.3). Catalysed by pantetheine-phosphate adenylyltransferase: Oant_2180.
5. Dephospho-CoA <=> CoA. ATP + Dephospho-CoA <=> ADP + CoA (R00130, EC 2.7.1.24). Catalysed by dephospho-CoA kinase: Oant_0850.

[Biotin biosynthesis, pimeloyl-ACP/CoA => biotin (module M00123, complete in this genome)]
1. Pimeloyl-[acyl-carrier protein] <=> 8-Amino-7-oxononanoate. Pimeloyl-[acyl-carrier protein] + L-Alanine <=> 8-Amino-7-oxononanoate + Acyl-carrier protein + CO2 (R10124, EC 2.3.1.47). Catalysed by 8-amino-7-oxononanoate synthase: Oant_2822.
2. New starting compound: Pimeloyl-CoA <=> 8-Amino-7-oxononanoate. Pimeloyl-CoA + L-Alanine <=> 8-Amino-7-oxononanoate + CoA + CO2 (R03210, EC 2.3.1.47). Catalysed by 8-amino-7-oxononanoate synthase: Oant_2822.
3. 8-Amino-7-oxononanoate <=> 7,8-Diaminononanoate. S-Adenosyl-L-methionine + 8-Amino-7-oxononanoate <=> S-Adenosyl-4-methylthio-2-oxobutanoate + 7,8-Diaminononanoate (R03231, EC 2.6.1.62). Catalysed by adenosylmethionine---8-amino-7-oxononanoate aminotransferase: Oant_2820.
4. 7,8-Diaminononanoate <=> Dethiobiotin. ATP + 7,8-Diaminononanoate + CO2 <=> ADP + Orthophosphate + Dethiobiotin (R03182, EC 6.3.3.3). Catalysed by dethiobiotin synthetase: Oant_2821.
5. Dethiobiotin <=> Biotin. Dethiobiotin + Sulfur donor + 2 S-Adenosyl-L-methionine + 2 e- + 2 H+ <=> Biotin + 2 L-Methionine + 2 5'-Deoxyadenosine (R01078, EC 2.8.1.6). Catalysed by biotin synthase: Oant_2823.

[Denitrification, nitrate => nitrogen (module M00529, complete in this genome)]
1. Nitrate <=> Nitrite. Nitrite + Acceptor + H2O <=> Nitrate + Reduced acceptor (R00798, EC 1.7.99.-). Catalysed by nitrate reductase / nitrite oxidoreductase, alpha subunit: Oant_2891; nitrate reductase / nitrite oxidoreductase, beta subunit: Oant_2892; nitrate reductase gamma subunit: Oant_2894.
2. Nitrite <=> Nitric oxide. Nitric oxide + H2O + Ferricytochrome c <=> Nitrite + Ferrocytochrome c + H+ (R00783, EC 1.7.2.1). Catalysed by nitrite reductase (NO-forming): Oant_1108, Oant_4379. Alternatively: Nitric oxide + H2O + Oxidized azurin <=> Nitrite + Reduced azurin + H+ (R00785, EC 1.7.2.1). Catalysed by nitrite reductase (NO-forming): Oant_1108, Oant_4379.
3. Nitric oxide <=> Nitrous oxide. 2 Nitric oxide + 2 Ferrocytochrome c + 2 H+ <=> Nitrous oxide + 2 Ferricytochrome c + H2O (R00294, EC 1.7.2.5). Catalysed by nitric oxide reductase subunit C: Oant_4386; nitric oxide reductase subunit B: Oant_4387.
4. Nitrous oxide <=> Nitrogen. Nitrogen + 2 Ferricytochrome c + H2O <=> Nitrous oxide + 2 Ferrocytochrome c + 2 H+ (R02804, EC 1.7.2.4). Catalysed by nitrous-oxide reductase: Oant_4346.

[Galactonate degradation, De Ley-Doudoroff pathway, galactonate => glycerate-3P (module M00552, complete in this genome)]
1. D-Galactonate <=> 2-Dehydro-3-deoxy-D-galactonate. D-Galactonate <=> 2-Dehydro-3-deoxy-D-galactonate + H2O (R03033, EC 4.2.1.6). Catalysed by galactonate dehydratase: Oant_3341, Oant_3761.
2. 2-Dehydro-3-deoxy-D-galactonate <=> 2-Dehydro-3-deoxy-6-phospho-D-galactonate. ATP + 2-Dehydro-3-deoxy-D-galactonate <=> ADP + 2-Dehydro-3-deoxy-6-phospho-D-galactonate (R03387, EC 2.7.1.58). Catalysed by 2-dehydro-3-deoxygalactonokinase: Oant_1422.
3. 2-Dehydro-3-deoxy-6-phospho-D-galactonate <=> D-Glyceraldehyde 3-phosphate. 2-Dehydro-3-deoxy-6-phospho-D-galactonate <=> Pyruvate + D-Glyceraldehyde 3-phosphate (R01064, EC 4.1.2.21). Catalysed by 2-dehydro-3-deoxyphosphogalactonate aldolase: Oant_1423.
4. D-Glyceraldehyde 3-phosphate <=> 3-Phospho-D-glyceroyl phosphate. Reaction R01061 (Oant_1189), as in step 5 of module M00003.
5. 3-Phospho-D-glyceroyl phosphate <=> 3-Phospho-D-glycerate. Reaction R01512 (Oant_1187), as in step 4 of module M00003.

[Molybdenum cofactor biosynthesis, GTP => molybdenum cofactor (module M00880, complete in this genome)]
1. GTP <=> (8S)-3',8-Cyclo-7,8-dihydroguanosine 5'-triphosphate. GTP + S-Adenosyl-L-methionine + Reduced acceptor <=> (8S)-3',8-Cyclo-7,8-dihydroguanosine 5'-triphosphate + 5'-Deoxyadenosine + L-Methionine + Acceptor (R09394, EC 4.1.99.22). Catalysed by GTP 3',8-cyclase: Oant_2231.
2. (8S)-3',8-Cyclo-7,8-dihydroguanosine 5'-triphosphate <=> Precursor Z. (8S)-3',8-Cyclo-7,8-dihydroguanosine 5'-triphosphate + H2O <=> Precursor Z + Diphosphate (R11372, EC 4.6.1.17). Catalysed by cyclic pyranopterin monophosphate synthase: Oant_2047.
3. Precursor Z <=> Molybdopterin. Precursor Z + 2 Thiocarboxy-[sulfur-carrier protein] <=> Molybdopterin + 2 Sulfur-carrier protein (R09395, EC 2.8.1.12). Catalysed by molybdopterin synthase catalytic subunit: Oant_2592.
4. Molybdopterin <=> Adenylated molybdopterin. ATP + Molybdopterin <=> Diphosphate + Adenylated molybdopterin (R09726, EC 2.7.7.75). Catalysed by molybdopterin adenylyltransferase: Oant_3523.
5. Adenylated molybdopterin <=> Molybdoenzyme molybdenum cofactor. Adenylated molybdopterin + Molybdate <=> Molybdoenzyme molybdenum cofactor + AMP + H2O (R09735, EC 2.10.1.1). Catalysed by molybdopterin molybdotransferase: Oant_2046.

[Adenine ribonucleotide biosynthesis, IMP => ADP,ATP (module M00049, complete in this genome)]
1. IMP <=> N6-(1,2-Dicarboxyethyl)-AMP. GTP + IMP + L-Aspartate <=> GDP + Orthophosphate + N6-(1,2-Dicarboxyethyl)-AMP (R01135, EC 6.3.4.4). Catalysed by adenylosuccinate synthase: Oant_1231.
2. N6-(1,2-Dicarboxyethyl)-AMP <=> AMP. N6-(1,2-Dicarboxyethyl)-AMP <=> Fumarate + AMP (R01083, EC 4.3.2.2). Catalysed by adenylosuccinate lyase: Oant_2377.
3. AMP <=> ADP. ATP + AMP <=> 2 ADP (R00127, EC 2.7.4.3). Catalysed by adenylate kinase: Oant_1977.
4. ADP <=> ATP. ATP + NDP <=> ADP + Nucleoside triphosphate (R00331, EC 2.7.4.6). Catalysed by nucleoside-diphosphate kinase: Oant_2594.

[Entner-Doudoroff pathway, glucose-6P => glyceraldehyde-3P + pyruvate (module M00008, complete in this genome)]
1. beta-D-Glucose 6-phosphate <=> D-Glucono-1,5-lactone 6-phosphate. Reaction R02736 (Oant_3956), as in step 1 of module M00004.
2. D-Glucono-1,5-lactone 6-phosphate <=> 6-Phospho-D-gluconate. Reaction R02035 (Oant_3957), as in step 2 of module M00004.
3. 6-Phospho-D-gluconate <=> 2-Dehydro-3-deoxy-6-phospho-D-gluconate. 6-Phospho-D-gluconate <=> 2-Dehydro-3-deoxy-6-phospho-D-gluconate + H2O (R02036, EC 4.2.1.12). Catalysed by phosphogluconate dehydratase: Oant_3958.
4. 2-Dehydro-3-deoxy-6-phospho-D-gluconate <=> D-Glyceraldehyde 3-phosphate + Pyruvate (R05605, EC 4.1.2.14). Catalysed by 2-dehydro-3-deoxyphosphogluconate aldolase / (4S)-4-hydroxy-2-oxoglutarate aldolase: Oant_4257.

[Glycine cleavage system (module M00621, complete in this genome)]
1. Glycine + Lipoylprotein <=> [Protein]-S8-aminomethyldihydrolipoyllysine + CO2 (R03425, EC 1.4.4.2). Catalysed by glycine cleavage system P protein (glycine dehydrogenase): Oant_3862.
2. [Protein]-S8-aminomethyldihydrolipoyllysine + Tetrahydrofolate <=> Dihydrolipoylprotein + 5,10-Methylenetetrahydrofolate + Ammonia (R04125, EC 2.1.2.10). Catalysed by glycine cleavage system T protein (aminomethyltransferase): Oant_3864.
3. Dihydrolipoylprotein <=> Lipoylprotein. Dihydrolipoylprotein + NAD+ <=> Lipoylprotein + NADH + H+ (R03815, EC 1.8.1.4). Catalysed by dihydrolipoyl dehydrogenase: Oant_0938, Oant_2063, Oant_3554.
4. From the substrate of step 2: Glycine + Tetrahydrofolate <=> Ammonia + 5,10-Methylenetetrahydrofolate. Glycine + Tetrahydrofolate + NAD+ <=> 5,10-Methylenetetrahydrofolate + Ammonia + CO2 + NADH + H+ (R01221, EC 1.4.1.27). Catalysed by glycine cleavage system P protein (glycine dehydrogenase): Oant_3862; dihydrolipoyl dehydrogenase: Oant_0938, Oant_2063, Oant_3554; glycine cleavage system T protein (aminomethyltransferase): Oant_3864; glycine cleavage system H protein: Oant_3863.

[Leucine biosynthesis, 2-oxoisovalerate => 2-oxoisocaproate (module M00432, complete in this genome)]
1. 3-Methyl-2-oxobutanoic acid + Acetyl-CoA <=> alpha-Isopropylmalate. alpha-Isopropylmalate + CoA <=> Acetyl-CoA + 3-Methyl-2-oxobutanoic acid + H2O (R01213, EC 2.3.3.13). Catalysed by 2-isopropylmalate synthase: Oant_1599, Oant_2609.
2. alpha-Isopropylmalate => (2R,3S)-3-Isopropylmalate. alpha-Isopropylmalate <=> 2-Isopropylmaleate + H2O (R03968, EC 4.2.1.33). Catalysed by 3-isopropylmalate/(R)-2-methylmalate dehydratase large subunit: Oant_0947; 3-isopropylmalate/(R)-2-methylmalate dehydratase small subunit: Oant_3297. Then: (2R,3S)-3-Isopropylmalate <=> 2-Isopropylmaleate + H2O (R04001, EC 4.2.1.33). Catalysed by 3-isopropylmalate/(R)-2-methylmalate dehydratase large subunit: Oant_0947; 3-isopropylmalate/(R)-2-methylmalate dehydratase small subunit: Oant_3297.
3. (2R,3S)-3-Isopropylmalate <=> 4-Methyl-2-oxopentanoate. (2R,3S)-3-Isopropylmalate + NAD+ <=> (2S)-2-Isopropyl-3-oxosuccinate + NADH + H+ (R04426, EC 1.1.1.85). Catalysed by 3-isopropylmalate dehydrogenase: Oant_3287. Then: 4-Methyl-2-oxopentanoate + CO2 <=> (2S)-2-Isopropyl-3-oxosuccinate (R01652). Non-enzymatic.

[Fatty acid biosynthesis, initiation (module M00082, complete in this genome)]
1. Acetyl-CoA <=> Malonyl-CoA. ATP + Acetyl-CoA + HCO3- <=> ADP + Orthophosphate + Malonyl-CoA (R00742, EC 6.4.1.2). Catalysed by acetyl-CoA carboxylase, biotin carboxylase subunit: Oant_2274; acetyl-CoA carboxylase carboxyl transferase subunit alpha: Oant_0906; acetyl-CoA carboxylase carboxyl transferase subunit beta: Oant_0813; acetyl-CoA carboxylase biotin carboxyl carrier protein: Oant_2273.
2. Malonyl-CoA <=> Malonyl-[acyl-carrier protein]. Malonyl-CoA + Acyl-carrier protein <=> CoA + Malonyl-[acyl-carrier protein] (R01626, EC 2.3.1.39). Catalysed by [acyl-carrier-protein] S-malonyltransferase: Oant_0570.
3. From the substrate of step 1: Acetyl-CoA <=> Acetyl-[acyl-carrier protein]. Reaction R01624. No gene is listed for this step.
4. Acetyl-[acyl-carrier protein] + Malonyl-[acyl-carrier protein] <=> Acetoacetyl-[acp]. Reaction R04355 (Oant_0740, Oant_0573, Oant_2372, Oant_2373), as in step 1 of module M00083.
Alternative to steps 3-4: Acetyl-CoA + Malonyl-[acyl-carrier protein] <=> Acetoacetyl-[acp]. Acetyl-CoA + Malonyl-[acyl-carrier protein] <=> Acetoacetyl-[acp] + CoA + CO2 (R10707, EC 2.3.1.180). Catalysed by 3-oxoacyl-[acyl-carrier-protein] synthase III: Oant_2519, Oant_2819.
